KBase model GCF_000015025.1: Carotenoid biosynthesis
Organism: Acidothermus cellulolyticus 11B
3 reactions and 1 gene.
The model file names no subsystems; reactions are grouped by the subsystem or pathway that their identifiers have in BiGG, VMH, KEGG or MetaCyc, so a group may be only a fragment of its pathway.

- 2 Geranylgeranyl diphosphate => PPi + H+ + Prephytoene diphosphate in the cytosol. Geranylgeranyl-diphosphate:geranylgeranyl-diphosphate geranylgeranyltransferase (EC 2.5.1.32, 2.5.1.99), encoded by ACEL_RS08735.
- Prephytoene diphosphate => PPi + H+ + 15-cis-Phytoene in the cytosol. prephytoene diphosphate:geranylgeranyl-diphosphate geranylgeranyltransferase (EC 2.5.1.32), encoded by ACEL_RS08735.
- Prephytoene diphosphate => PPi + H+ + Phytoene in the cytosol. prephytoene diphosphate:geranylgeranyl-diphosphate geranylgeranyltransferase (EC 2.5.1.32), encoded by ACEL_RS08735.